methylerythritol phosphate pathway II in Enterococcus faecalis
Subsystem of KB1 (AGStecher/OMM12-Resource), a genome-scale metabolic model of Enterococcus faecalis. It holds 4 reactions and 3 genes.

1. Isopentenyl-diphosphate delta3-delta2-isomerase (rxn00830_c0), EC 5.3.3.2
   Isopentenyldiphosphate ⇌ DMAPP  (cytosol)
   Genes: QQR11614_1

2. ATP:4-(Cytidine 5'-diphospho)-2-C-methyl-D-erythritol 2-phosphotransferase (rxn03908_c0), EC 2.7.1.148
   ATP + 4--cytidine5-diphospho-2-C-methyl-D-erythritol → H+ + ADP + 2-phospho-4--cytidine5-diphospho-2-C-methyl-D-erythritol  (cytosol)
   Genes: QQR10873_1

3. 2-Phospho-4-(cytidine 5'-diphospho)-2-C-methyl-D-erythritol CMP-lyase (cyclizing) (rxn03910_c0), EC 4.6.1.12
   2-phospho-4--cytidine5-diphospho-2-C-methyl-D-erythritol → CMP + 2-C-methyl-D-erythritol2-4-cyclodiphosphate  (cytosol)
   Genes: QQR10864_1

4. Isopentenyl phosphate isomerase (rxn13773_c0), EC 5.3.3.2
   Isopentenyl phosphate ⇌ DMAP  (cytosol)
   Genes: QQR11614_1